S81_minglc_871_04-11-2021 (andreas-wagner-uzh/community-assembly-2022): One carbon pool by folate
Organism: an organism or community that the file does not name
7 reactions.
The model file names no subsystems; reactions are grouped by the subsystem or pathway that their identifiers have in BiGG, VMH, KEGG or MetaCyc, so a group may be only a fragment of its pathway.

- H+ + 5-Formiminotetrahydrofolate ⇌ NH3 + methf in the cytosol. 5-Formiminotetrahydrofolate ammonia-lyase (cyclizing), no gene assigned.
- H2O + methf + gar → H+ + Tetrahydrofolate + fgam in the cytosol. rxn03005, no gene assigned.
- NAD + 5-10-Methylenetetrahydrofolate ⇌ NADH + methf in the cytosol. 5,10-methylenetetrahydrofolate:NAD+ oxidoreductase, no gene assigned.
- NADPH + H+ + 5-10-Methylenetetrahydrofolate → NADP + 5mthf in the cytosol. 5-methyltetrahydrofolate:NADP+ oxidoreductase, no gene assigned.
- H2O + NADP + 10-Formyltetrahydrofolate → NADPH + CO2 + H+ + Tetrahydrofolate in the cytosol. 10-formyltetrahydrofolate:NADP+ oxidoreductase, no gene assigned.
- NAD + dhf ⇌ NADH + H+ + Folate in the cytosol. Dihydrofolate:NAD+ oxidoreductase, no gene assigned.
- 2 NADPH + 2 H+ + Folate → 2 NADP + Tetrahydrofolate in the cytosol. dihydrofolate reductase, no gene assigned.